Mycolic acid biosynthesis - Clostridium botulinum A Hall
KEGG pathway cbh00074
Organism: Clostridium botulinum A Hall (Prokaryotes > Bacteria > Clostridia > Clostridium)
The steps and any description are KEGG's general ones. This genome's genes are matched to them by orthology.
Only part of this genome's gene assignments is listed here.
Class: Metabolism > Lipid metabolism

Mycolic acids are alpha-alkyl, beta-hydroxy long-chain fatty acids, which are essential components of the cell walls of mycobacteria and related bacteria such as Nocardia and Rhodococcus. The structures of mycolic acids are composed of a meromycolic chain and an alpha-branch. Functional groups and carbon chain lengths vary depending on the genus, species and strain levels of bacteria. Corynebacteria also synthesize mycolic acids, called corynomycolic acids, which are shorter and less modified than mycobacterial mycolic acids. In mycobacteria, the biosynthetic pathway starts with de novo synthesis and elongation of fatty acids by FAS I and FAS II, respectively. FAS II products undergo further elongation, desaturation and modification to produce meromycolic acids, while carboxylation of very-long-chain acyl-CoA further elongated by FAS I yields carboxyacyl-CoA (alpha-branch). Mycolic beta-ketoester formed by condensation of the activated meromycolic chain and the carboxylated acyl chain, upon reduction, leads to the mature mycolate, TMM (trehalose monomycolate). Mycolyltransferase (Ag85) then catalyzes the transfer of a mycolate from TMM to the cell wall arabinogalactan and to other TMMs to form mAGP and TDM (trehalose dimycolate), respectively.

Reactions:
- Malonyl-CoA + Acyl-carrier protein => Malonyl-[acyl-carrier protein]. Malonyl-CoA + Acyl-carrier protein <=> CoA + Malonyl-[acyl-carrier protein] (R01626, EC 2.3.1.39). Catalysed by [acyl-carrier-protein] S-malonyltransferase: fabD (CLC_3579).
- Apo-[acyl-carrier protein] => Acyl-carrier protein. CoA + Apo-[acyl-carrier protein] <=> Adenosine 3',5'-bisphosphate + Acyl-carrier protein (R01625, EC 2.7.8.7). Catalysed by holo-[acyl-carrier protein] synthase: acpS (CLC_3344).
